One subsystem of AGORA2 Campylobacter coli LMG 23336, a genome-scale metabolic model of Campylobacter coli LMG 23336, version 2.01: 9 reactions and 9 genes.

1. D-Fructose 1-Phosphate D-Glyceraldehyde-3-Phosphate-Lyase, EC 4.1.2.13
   D-Fructose 1-phosphate ⇌ Dihydroxyacetone phosphate + D-Glyceraldehyde  (cytosol)
   Genes: CCO76_RS03680

2. L-fuculose 1-phosphate aldolase, EC 4.1.2.17
   L-Fuculose 1-phosphate ⇌ Dihydroxyacetone phosphate + (S)-lactaldehyde  (cytosol)

3. L-fucose isomerase, EC 5.3.1.25
   L-fucose ⇌ L-fuculose  (cytosol)

4. L-fuculokinase, EC 2.7.1.51
   ATP + L-fuculose → ADP + L-Fuculose 1-phosphate + proton  (cytosol)

5. GDP-D-Mannose Dehydratase, EC 4.2.1.47
   GDP-alpha-D-mannose(2-) → GDP-4-dehydro-6-deoxy-alpha-D-mannose(2-) + Water  (cytosol)
   Genes: WP_050560535.1 or CCO76_RS00775

6. GDP-L-Fucose Synthase, EC 1.1.1.271
   GDP-4-dehydro-6-deoxy-alpha-D-mannose(2-) + proton + Nicotinamide adenine dinucleotide phosphate - reduced → GDP-L-fucose(2-) + Nicotinamide adenine dinucleotide phosphate  (cytosol)
   Genes: CCO76_RS00770

7. Phosphomannomutase, EC 5.4.2.8
   D-Mannose 1-phosphate ⇌ D-Mannose 6-phosphate  (cytosol)
   Genes: CCO76_RS07430

8. salicylaldehyde:NAD+ oxidoreductase
   Water + Nicotinamide adenine dinucleotide + Salicylaldehyde ⇌ 2 proton + Nicotinamide adenine dinucleotide - reduced + Salicylic acid, o-Hydroxybenzoic acid  (cytosol)
   Genes: FOC43_RS02545 or CCO76_RS04210

9. xylose isomerase, EC 5.3.1.5
   D-glucose ⇌ D-Fructose  (cytosol)
   Genes: WP_002790614.1 or CCO76_RS06390

Genes: CCO76_RS03680, CCO76_RS00770, WP_050560535.1, CCO76_RS00775, CCO76_RS07430, FOC43_RS02545, CCO76_RS04210, WP_002790614.1, CCO76_RS06390

Subsystem: Fructose and mannose metabolism